One subsystem of GCA_025147485.1 (dienerlab/2026_strain_course), a genome-scale metabolic model of an organism or community that the file does not name: 32 reactions and 4 genes.

1. Ethanol:NAD+ oxidoreductase, EC 1.1.1.1
   NAD + Ethanol ⇌ H+ + NADH + Acetaldehyde  (cytosol)
   Genes: CP102263_1_448

2. Glycerol:NAD+ oxidoreductase, EC 1.1.1.21
   NAD + Glycerol ⇌ H+ + NADH + D-Glyceraldehyde  (cytosol)
   Genes: CP102263_1_427 or CP102263_1_448

3. 2,3-Dihydroxy-3-methylbutanoate hydro-lyase, EC 4.2.1.9
   2,3-Dihydroxy-isovalerate → H2O + 3-Methyl-2-oxobutanoate  (cytosol)
   Genes: CP102263_1_3748

4. Retinol:NAD+ oxidoreductase, EC 1.1.1.1
   NAD + Retinol ⇌ H+ + NADH + Retinal  (cytosol)
   Genes: CP102263_1_448

5. (R)-Mevalonate:NAD+ oxidoreductase, EC 1.1.1.1
   NADH + Mevaldate → NAD + Mevalonic acid  (cytosol)
   Genes: CP102263_1_448

6. Propane-1,3-diol:NAD+ 1-oxidoreductase, EC 1.1.1.1
   H+ + NADH + Propanal ⇌ NAD + Optal  (cytosol)
   Genes: CP102263_1_448

7. Phenylethylalcohol:NAD+ oxidoreductase, EC 1.1.1.1
   NAD + 2-phenylethanol ⇌ H+ + NADH + alpha-Tolualdehyde  (cytosol)
   Genes: CP102263_1_448

8. 4-Hydroxyphenylethanol:NAD+ oxidoreductase, EC 1.1.1.1
   NAD + Tyrosol ⇌ H+ + NADH + 4-Hydroxyphenylacetaldehyde  (cytosol)
   Genes: CP102263_1_448

9. rxn03282, EC 1.1.1.1
   NAD + 5beta-Cholestane-3alpha,7alpha,26-triol ⇌ H+ + NADH + 3alpha,7alpha-Dihydroxy-5beta-cholestan-26-al  (cytosol)
   Genes: CP102263_1_448

10. 3,4-Dihydroxyphenylethyleneglycol:NAD+ oxidoreductase, EC 1.1.1.1
   NAD + 3,4-Dihydroxyphenylethyleneglycol ⇌ H+ + NADH + 3,4-Dihydroxymandelaldehyde  (cytosol)
   Genes: CP102263_1_448

11. 3-Methylbutanol:NAD(P) oxidoreductase, EC 1.1.1.1
   NAD + Isoamyl alcohol ⇌ H+ + NADH + 3-Methylbutanal  (cytosol)
   Genes: CP102263_1_448

12. 1-hydroxymethylnaphthalene:NAD+ oxidoreductase, EC 1.1.1.1
   NAD + 1-Naphthalenemethanol ⇌ H+ + NADH + 1-Naphthaldehyde  (cytosol)
   Genes: CP102263_1_448

13. (2-naphthyl)methanol:NAD+ oxidoreductase, EC 1.1.1.1
   NAD + (2-Naphthyl)methanol ⇌ H+ + NADH + 2-Naphthaldehyde  (cytosol)
   Genes: CP102263_1_448

14. Trichloroethanol:NAD+ oxidoreductase, EC 1.1.1.1
   H+ + NADH + Chloral hydrate → H2O + NAD + Trichloroethanol  (cytosol)
   Genes: CP102263_1_448

15. alcophosphamide:NAD+ oxidoreductase, EC 1.1.1.1
   H+ + NADH + Aldophosphamide ⇌ NAD + Alcophosphamide  (cytosol)
   Genes: CP102263_1_448

16. 2-phenyl-1,3-propanediol monocarbamate:NAD+ oxidoreductase, EC 1.1.1.1
   NAD + 2-Phenyl-1,3-propanediol monocarbamate ⇌ H+ + NADH + 3-Carbamoyl-2-phenylpropionaldehyde  (cytosol)
   Genes: CP102263_1_448

17. 4-hydroxy-5-phenyltetrahydro-1,3-oxazin-2-one:NAD+ oxidoreductase, EC 1.1.1.1
   NAD + 4-Hydroxy-5-phenyltetrahydro-1,3-oxazin-2-one ⇌ H+ + NADH + 5-Phenyl-1,3-oxazinane-2,4-dione  (cytosol)
   Genes: CP102263_1_448

18. aldehyde dehydrogenase (isobutyl alcohol, NAD), EC 1.1.1.1
   H+ + NADH + 2-methylpropanal → NAD + Isobutyl alcohol  (cytosol)
   Genes: CP102263_1_448

19. trans-3-Chloro-2-propene-1-ol:NAD+ oxidoreductase, EC 1.1.1.1
   NAD + trans-3-Chloro-2-propene-1-ol ⇌ H+ + NADH + 3-Chloroallyl aldehyde  (cytosol)
   Genes: CP102263_1_448

20. cis-3-Chloro-2-propene-1-ol:NAD+ oxidoreductase, EC 1.1.1.1
   NAD + cis-3-Chloro-2-propene-1-ol ⇌ H+ + NADH + cis-3-Chloroallyl aldehyde  (cytosol)
   Genes: CP102263_1_448

21. (R)-2,3-Dihydroxy-3-methylbutanoate hydro-lyase, EC 4.2.1.9
   (2R)-2,3-dihydroxy-3-methylbutanoate → H2O + 3-Methyl-2-oxobutanoate  (cytosol)
   Genes: CP102263_1_3748

22. pyruvate:pyruvate acetaldehydetransferase (decarboxylating), EC 2.2.1.6
   2 Pyruvate + H+ → CO2 + ALCTT  (cytosol)
   Genes: CP102263_1_3747

23. 2-Acetolactate pyruvate-lyase (carboxylating), EC 2.2.1.6
   ALCTT + TPP ⇌ Pyruvate + 2-Hydroxyethyl-ThPP  (cytosol)
   Genes: CP102263_1_3747

24. pyruvate:thiamin diphosphate acetaldehydetransferase (decarboxylating), EC 2.2.1.6
   Pyruvate + H+ + TPP → CO2 + 2-Hydroxyethyl-ThPP  (cytosol)
   Genes: CP102263_1_3747

25. (S)-2-Aceto-2-hydroxybutanoate pyruvate-lyase (carboxylating), EC 2.2.1.6
   2-Hydroxyethyl-ThPP + 2-Oxobutyrate ⇌ TPP + 2-Aceto-2-hydroxybutanoate  (cytosol)
   Genes: CP102263_1_3747

26. (S)-2-Acetolactate pyruvate-lyase (carboxylating), EC 2.2.1.6
   TPP + (2S)-2-hydroxy-2-methyl-3-oxobutanoate ⇌ Pyruvate + 2-Hydroxyethyl-ThPP  (cytosol)
   Genes: CP102263_1_3747

27. pyruvate:2-oxobutanoate acetaldehydetransferase (decarboxylating), EC 2.2.1.6
   Pyruvate + H+ + 2-Oxobutyrate → CO2 + 2-Aceto-2-hydroxybutanoate  (cytosol)
   Genes: CP102263_1_3747

28. ketol-acid reductoisomerase (2-Acetolactate), EC 1.1.1.383
   H+ + NADPH + 2-Aceto-2-hydroxybutanoate ⇌ NADP + 2,3-Dihydroxy-3-methylvalerate  (cytosol)

29. (R)-2,3-Dihydroxy-3-methylpentanoate hydro-lyase, EC 4.2.1.9
   2,3-Dihydroxy-3-methylvalerate → H2O + 3MOP  (cytosol)
   Genes: CP102263_1_3748

30. (3S)-3-Methyl-2-oxopentanoate carboxy-lyase, EC 4.1.1.72
   H+ + 3MOP → CO2 + 2-Methylbutanal  (cytosol)

31. dihydroxy-acid dehydratase (2,3-dihydroxy-3-methylpentanoate), EC 4.2.1.9
   2,3-Dihydroxy-3-methylvalerate → H2O + (R)-2-Oxo-3-methylpentanoate  (cytosol)
   Genes: CP102263_1_3748

32. pyruvate:pyruvate acetaldehydetransferase (decarboxylating), EC 2.2.1.6
   2 Pyruvate + H+ → CO2 + (2S)-2-hydroxy-2-methyl-3-oxobutanoate  (cytosol)
   Genes: CP102263_1_3747

Genes: CP102263_1_3747, CP102263_1_448, CP102263_1_427, CP102263_1_3748

Subsystem: pyruvate fermentation to isobutanol (engineered)